Synthesis and degradation of ketone bodies in Streptococcus pyogenes M1 476
Subsystem of Path2Models BMID000000142726, a genome-scale metabolic model of Streptococcus pyogenes M1 476. It holds 3 reactions and 5 genes.
The model assigns no subsystems; reactions are grouped by the KEGG pathway of their KEGG reaction, so a group may be only a fragment of its pathway. Arrows are two-way because the pipeline did not curate directions.

- H(+) + CoA + (3S)-3-hydroxy-3-methylglutaryl-CoA(5-) ⇌ acetoacetyl-CoA(4-) + H2O + acetyl-CoA(4-) in the intracellular. acetyl-CoA:acetoacetyl-CoA C-acetyltransferase (thioester-hydrolysing, carboxymethyl-forming) (EC 2.3.3.10, 4.1.3.5), encoded by M1GAS476_0747.
- CoA + acetoacetyl-CoA(4-) ⇌ 2 acetyl-CoA(4-) in the intracellular. Acetyl-CoA:acetyl-CoA C-acetyltransferase (EC 2.3.1.16, 2.3.1.9), encoded by M1GAS476_0157 or M1GAS476_0489 or M1GAS476_1422.
- (R)-3-hydroxybutanoate + NAD(+) ⇌ H(+) + NADH(2-) + acetoacetate in the intracellular. (R)-3-Hydroxybutanoate:NAD+ oxidoreductase (EC 1.1.1.30), encoded by M1GAS476_1425.